Valine, leucine, and isoleucine metabolism in Streptococcus agalactiae BSU165
Subsystem of AGORA2 Streptococcus agalactiae BSU165, a genome-scale metabolic model of Streptococcus agalactiae BSU165, version 2.01. It holds 12 reactions and 6 genes.

reaction | equation | compartment | EC | gene rule | PMID
acetolactate synthase | proton + 2 Pyruvate => (S)-2-Acetolactate + Carbon dioxide | cytosol | 2.2.1.6 | WP_000140346.1 | -
pyruvatethiamin diphosphate acetaldehydetransferase | proton + Pyruvate + Thiamine diphosphate => Carbon dioxide + Hydroxy ethyl Thiamin diphosphate | cytosol | 2.2.1.6 | SAG0106_RS120825 or WP_000140346.1 | -
3 hydroxyisobutyrate dehydrogenase | 3-hydroxy-2-methylpropanoate + Nicotinamide adenine dinucleotide => 2-methyl-3-oxopropanoate + proton + Nicotinamide adenine dinucleotide - reduced | cytosol | 1.1.1.31 | SAG0106_RS119920 | -
Isoleucine Transaminase | 2-Oxoglutarate + L-isoleucine <=> 3-methyl-2-oxopentanoate + L-glutamate | cytosol | 2.6.1.42 | 1154831.3.2010_18.peg | -
2-oxoisovalerate dehydrogenase (acylating; 3-methyl-2-oxopentanoate) | 3-methyl-2-oxopentanoate + Coenzyme A + Nicotinamide adenine dinucleotide => 2-methylbutanoyl-CoA(4-) + Carbon dioxide + Nicotinamide adenine dinucleotide - reduced | cytosol | 1.2.1.25 | - | -
Leucine Transaminase | 2-Oxoglutarate + L-leucine <=> 4-methyl-2-oxopentanoate + L-glutamate | cytosol | 2.6.1.42, 2.6.1.6, 2.6.1.67 | 1154831.3.2010_18.peg | -
2-oxoisovalerate dehydrogenase (acylating; 4-methyl-2-oxopentaoate) | 4-methyl-2-oxopentanoate + Coenzyme A + Nicotinamide adenine dinucleotide <=> Carbon dioxide + Isovaleryl-CoA + Nicotinamide adenine dinucleotide - reduced | cytosol | 1.2.1.25 | - | -
Valine Transaminase | 2-Oxoglutarate + L-valine <=> 3-methyl-2-oxobutanoate + L-glutamate | cytosol | 2.6.1.42, 2.6.1.6 | 1154831.3.2010_18.peg | -
ketol-acid reductoisomerase (2-Acetolactate) | (S)-2-Aceto-2-hydroxybutanoate + proton + Nicotinamide adenine dinucleotide phosphate - reduced <=> (R)-2,3-Dihydroxy-3-methylpentanoate + Nicotinamide adenine dinucleotide phosphate | cytosol | 1.1.1.86 | - | -
Dihydroxy-acid dehydratase (2,3-dihydroxy-3-methylpentanoate) | (R)-2,3-Dihydroxy-3-methylpentanoate => 3-methyl-2-oxopentanoate + Water | cytosol | 4.2.1.9 | - | -
2-Methylacetyl-CoA thiolase | 2-methylacetoacetyl-CoA(4-) + Coenzyme A => Acetyl-CoA + Propanoyl-CoA | cytosol | 2.3.1.16 | SAG0106_RS114125 | -
(2R,3S)-2-methylmalyl-CoA hydro-lyase (2-methylfumaryl-CoA-forming) | L-erythro-3-Methylmalyl-CoA <=> Water + proton + Mesaconyl-CoA | cytosol | - | WP_000667365.1 | -

Genes: WP_000140346.1, SAG0106_RS120825, SAG0106_RS119920, 1154831.3.2010_18.peg, SAG0106_RS114125, WP_000667365.1